One subsystem of SRR9205884.asm1 (Gibbons-Lab/2021_microbiome_course_data), a genome-scale metabolic model of an organism or community that the file does not name: 9 reactions and 13 genes.
The model file names no subsystems; reactions are grouped by the subsystem or pathway that their identifiers have in BiGG, VMH, KEGG or MetaCyc, so a group may be only a fragment of its pathway.

reaction | equation | compartment | EC | gene rule | PMID
Glutaminase | L-Glutamine + H2O -> L-Glutamate + Ammonium | periplasm | 1.4.1.13, 1.4.7.1, 3.5.1.2, 3.5.1.38, 4.3.3.6, 6.3.4.2, 6.3.5.2, 6.3.5.4, 6.3.5.5 | k141_17_85 or k141_30_83 | -
UDP N acetylglucosamine diphosphorylase | N-Acetyl-D-glucosamine 1-phosphate + H+ + UTP <-> Diphosphate + UDP-N-acetyl-D-galactosamine | cytosol | 2.7.7.23 | - | -
Glutamine synthetase | ATP + L-Glutamate + Ammonium -> ADP + L-Glutamine + H+ + Phosphate | cytosol | 6.3.1.2 | k141_10_10 | -
Glutaminase | L-Glutamine + H2O -> L-Glutamate + Ammonium | cytosol | 1.4.1.13, 1.4.7.1, 3.5.1.2, 3.5.1.38, 4.3.3.6, 6.3.4.2, 6.3.5.2, 6.3.5.4, 6.3.5.5 | k141_10_2 or k141_17_59 or k141_17_60 or k141_30_83 or k141_38_198 or k141_48_135 or k141_48_98 | -
Glutamate Decarboxylase | L-Glutamate + H+ -> 4-Aminobutanoate + CO2 | cytosol | 4.1.1.15 | k141_38_197 or k141_38_4 | -
Glutamate dehydrogenase  NAD | L-Glutamate + H2O + NAD+ <-> 2-Oxoglutarate + H+ + NADH + Ammonium | cytosol | 1.4.1.2, 1.4.1.3, 1.4.1.4 | k141_63_266 | -
Glutamate dehydrogenase (NADP) | L-Glutamate + H2O + NADP+ <-> 2-Oxoglutarate + H+ + NADPH + Ammonium | cytosol | 1.4.1.13, 1.4.1.3, 1.4.1.4 | k141_48_98 or k141_63_266 | -
Glutamate synthase  NADH2 | 2-Oxoglutarate + L-Glutamine + H+ + NADH -> 2 L-Glutamate + NAD+ | cytosol | 1.4.1.14 | k141_48_98 or k141_62_38 | -
Glutamate synthase (NADPH) | 2-Oxoglutarate + L-Glutamine + H+ + NADPH -> 2 L-Glutamate + NADP+ | cytosol | 1.4.1.13 | k141_48_98 or k141_62_38 | -

Subsystem: Glutamate metabolism